Exchange/demand reaction in Mycobacterium abscessus M159
Subsystem of AGORA2 Mycobacterium abscessus M159, a genome-scale metabolic model of Mycobacterium abscessus M159, version 2.01. It holds 142 reactions and 106 genes.
Reactions are grouped by the subsystem they have in other AGORA2 strains.

reaction | equation | compartment | EC | gene rule | PMID
Demand for ATP, Cytosolic | ATP + H2O → ADP + H+ + phosphate | cytoplasm | - | - | -
DNA replication | → DNA replication | cytoplasm | - | UUI_RS0108695 and unknown gene and UUI_RS0105130 and UUI_RS0114790 and UUI_RS0117695 and (UUI_RS0112665 or UUI_RS0106255) and unknown gene and UUI_RS0121250 and UUI_RS0108145 and UUI_RS0105040 and unknown gene and (UUI_RS0102300 or UUI_RS0104740) and unknown gene and UUI_RS0114420 and UUI_RS0117690 and unknown gene and UUI_RS0113320 and UUI_RS0105035 and UUI_RS0105795 and UUI_RS0112790 and UUI_RS0105805 and UUI_RS0115590 and UUI_RS0105060 | -
Protein biosynthesis | → Protein biosynthesis | cytoplasm | - | UUI_RS0118115 and UUI_RS0111765 and (UUI_RS0112895 or UUI_RS0111725) and UUI_RS0111785 and UUI_RS0111885 and UUI_RS0121140 and UUI_RS0111655 and UUI_RS0112000 and UUI_RS0111895 and UUI_RS0102655 and UUI_RS0117470 and UUI_RS0111660 and UUI_RS0111650 and UUI_RS0117620 and UUI_RS0121530 and UUI_RS0111685 and (UUI_RS0112905 or UUI_RS0121430) and UUI_RS0111910 and UUI_RS0105030 and UUI_RS0111775 and UUI_RS0111500 and UUI_RS0121165 and UUI_RS0110115 and unknown gene and UUI_RS0102575 and UUI_RS0108180 and UUI_RS0111780 and unknown gene and UUI_RS0111645 and UUI_RS0114280 and UUI_RS0111665 and unknown gene and UUI_RS0104730 and UUI_RS0111670 and UUI_RS0108990 and UUI_RS0109660 and UUI_RS0111640 and UUI_RS0114425 and UUI_RS0111720 and UUI_RS0114305 and unknown gene and UUI_RS0104865 and UUI_RS0111715 and UUI_RS0102570 and UUI_RS0100155 and UUI_RS0113335 and UUI_RS0117525 and unknown gene and UUI_RS0105955 and UUI_RS0111760 and UUI_RS0104745 and UUI_RS0111495 and UUI_RS0111890 and UUI_RS0117520 and UUI_RS0111995 and UUI_RS0111770 and UUI_RS0111680 and (UUI_RS0104735 or UUI_RS0112890) and UUI_RS0108685 and (UUI_RS0102695 or UUI_RS0112900) and UUI_RS0111710 and (UUI_RS0122330 or UUI_RS0113340) and UUI_RS0109120 and UUI_RS0108885 and UUI_RS0117465 and UUI_RS0111900 and UUI_RS0113950 and unknown gene and (UUI_RS0101685 or UUI_RS0112915) and UUI_RS0111675 and UUI_RS0106070 and UUI_RS0101640 and UUI_RS0115485 and UUI_RS0114310 and UUI_RS0112330 and UUI_RS0111690 and UUI_RS0108955 | -
RNA transcription | → RNA transcription | cytoplasm | - | UUI_RS0111905 and UUI_RS0104920 and UUI_RS0120470 and UUI_RS0102530 and UUI_RS0102535 and unknown gene and UUI_RS0121305 and UUI_RS0109970 and unknown genes and UUI_RS1000000126030 and UUI_RS0121150 and unknown gene | -
Boundary reactions, cytoplasm, leaves the system: 4-Hydroxy-benzyl alcohol; 5-deoxyribose; S-Adenosyl-4-methylthio-2-oxobutanoate; Biotin; 5-Deoxyadenosine; teichuronic acid (GlcA + GalNac, 45 repeating unit); [ThiS protein].
Boundary reactions, extracellular, both ways: 1,2-Diacyl-sn-glycerol (dioctadecanoyl, n-C18:0); (3,4-dihydroxyphenyl)acetate; 3-Hydroxyphenylacetate; 4-Aminobutanoate; 5-Aminosalicylic Acid (Mesalamine); L-cysteate(1-); Acetate; N-Acetyl-5-Aminosalicylic Acid; N-Acetylisoniazid; Adenosine; Adenosylcobalamin; L-alanine; L-alanyl-L-aspartate; L-alanyl-L-glutamine; L-alanyl-L-glutamate; L-alanylglycine; L-alanyl-L-histidine; L-alanyl-L-leucine; L-alanyl-L-threonine; Allantoin; L-arabinose; butanesulfonate; benzoate; Benzamide; calcium(2+); Cob(I)alamin; Cob(II)alamin; Cadmium; L-cysteinylglycine; Citrate; Chloride; Carbon dioxide; Co2+; cytosine; Cu2+; Cytidine; 2-deoxyadenosine; Deoxycytidine; Gemcitabine; 2,2-Difluorodeoxyuridine; Deoxyguanosine; 2,3-dihydroxicinnamic acid; 3-(2,3-Dihydroxyphenyl)propanoate; Deoxyinosine; Deoxyuridine; Ethanolamine; ethanesulfonate; Fe2+; Fe3+; glycolaldehyde; D-glucose; L-glutamine; Glycine; Glycyl-L-asparagine; Glycyl-L-aspartate; glycine betaine; Glycerol; Gly-Cys; Glycyl-L-glutamine; Glycyl-L-glutamate; Glycylleucine; Glycyl-L-methionine; Glycylphenylalanine; Glycylproline; Glycyl-L-tyrosine; Guanosine; proton; Water; hexanesulfonate; Hg2+; L-histidine; Hypoxanthine; L-isoleucine; Inosine; Isethionic acid; Isoniazid; potassium; L-leucine; L-lysine; Maltose; Maltohexaose; maltotriose; D-Mannose; D-Methionine; L-methionine; L-methionyl-L-alanine; L-methionine-R-sulfoxide; L-Methionine Sulfoxide; magnesium; Mn2+; 3-(n-Morpholino)Propanesulfonic Acid; Menaquinone 8; methanesulfonate; Sodium; Nicotinate; Ammonium; nickel; NMN; Nitrite; Nitrate; O2; oxalate(2-); Lead; L-phenylalanine; Protoheme; hydrogenphosphate; Pimelate; Diphosphate; L-proline; R406; R788 (Fostamatinib); L-serine; sulfate; Spermidine; Succinate; sulfoacetate; Taurine; Thiamin; Thymidine; L-tryptophan; thiosulfate(2-); L-tyrosine; uracil; Uridine; L-valine; Xanthine; Zinc.
Boundary reactions, cytoplasm, both ways: Produced biomass; Peptidoglycan polymer (n-1 subunits); Sulfur; Thiocarboxy-[ThiS protein].